Transport [erm, lp] in Saccharomyces cerevisiae S288C
Subsystem of The Consensus Genome-Scale Metabolic Model of Yeast (hongzhonglu/digital_cell_course), a genome-scale metabolic model of Saccharomyces cerevisiae S288C. It holds 78 reactions.

1. laurate transport, ER membrane-lipid particle
   laurate [endoplasmic reticulum membrane] <-> laurate [lipid particle]

2. myristate transport, ER membrane-lipid particle
   myristate [endoplasmic reticulum membrane] <-> myristate [lipid particle]

3. lignoceric acid transport, ER membrane-lipid particle
   lignoceric acid [endoplasmic reticulum membrane] <-> lignoceric acid [lipid particle]

4. cerotic acid transport, ER membrane-lipid particle
   cerotic acid [endoplasmic reticulum membrane] <-> cerotic acid [lipid particle]

5. TAG (1-16:0, 2-16:1, 3-16:0) transport, ER membrane-lipid particle
   triglyceride (1-16:0, 2-16:1, 3-16:0) [endoplasmic reticulum membrane] <-> triglyceride (1-16:0, 2-16:1, 3-16:0) [lipid particle]

6. TAG (1-16:0, 2-16:1, 3-16:1) transport, ER membrane-lipid particle
   triglyceride (1-16:0, 2-16:1, 3-16:1) [endoplasmic reticulum membrane] <-> triglyceride (1-16:0, 2-16:1, 3-16:1) [lipid particle]

7. TAG (1-16:0, 2-16:1, 3-18:0) transport, ER membrane-lipid particle
   triglyceride (1-16:0, 2-16:1, 3-18:0) [endoplasmic reticulum membrane] <-> triglyceride (1-16:0, 2-16:1, 3-18:0) [lipid particle]

8. TAG (1-16:0, 2-16:1, 3-18:1) transport, ER membrane-lipid particle
   triglyceride (1-16:0, 2-16:1, 3-18:1) [endoplasmic reticulum membrane] <-> triglyceride (1-16:0, 2-16:1, 3-18:1) [lipid particle]

9. TAG (1-16:1, 2-16:1, 3-16:0) transport, ER membrane-lipid particle
   triglyceride (1-16:1, 2-16:1, 3-16:0) [endoplasmic reticulum membrane] <-> triglyceride (1-16:1, 2-16:1, 3-16:0) [lipid particle]

10. TAG (1-16:1, 2-16:1, 3-16:1) transport, ER membrane-lipid particle
   triglyceride (1-16:1, 2-16:1, 3-16:1) [endoplasmic reticulum membrane] <-> triglyceride (1-16:1, 2-16:1, 3-16:1) [lipid particle]

11. TAG (1-16:1, 2-16:1, 3-18:0) transport, ER membrane-lipid particle
   triglyceride (1-16:1, 2-16:1, 3-18:0) [endoplasmic reticulum membrane] <-> triglyceride (1-16:1, 2-16:1, 3-18:0) [lipid particle]

12. TAG (1-16:1, 2-16:1, 3-18:1) transport, ER membrane-lipid particle
   triglyceride (1-16:1, 2-16:1, 3-18:1) [endoplasmic reticulum membrane] <-> triglyceride (1-16:1, 2-16:1, 3-18:1) [lipid particle]

13. TAG (1-18:0, 2-16:1, 3-16:0) transport, ER membrane-lipid particle
   triglyceride (1-18:0, 2-16:1, 3-16:0) [endoplasmic reticulum membrane] <-> triglyceride (1-18:0, 2-16:1, 3-16:0) [lipid particle]

14. TAG (1-18:0, 2-16:1, 3-16:1) transport, ER membrane-lipid particle
   triglyceride (1-18:0, 2-16:1, 3-16:1) [endoplasmic reticulum membrane] <-> triglyceride (1-18:0, 2-16:1, 3-16:1) [lipid particle]

15. TAG (1-18:0, 2-16:1, 3-18:0) transport, ER membrane-lipid particle
   triglyceride (1-18:0, 2-16:1, 3-18:0) [endoplasmic reticulum membrane] <-> triglyceride (1-18:0, 2-16:1, 3-18:0) [lipid particle]

16. TAG (1-18:0, 2-16:1, 3-18:1) transport, ER membrane-lipid particle
   triglyceride (1-18:0, 2-16:1, 3-18:1) [endoplasmic reticulum membrane] <-> triglyceride (1-18:0, 2-16:1, 3-18:1) [lipid particle]

17. TAG (1-18:1, 2-16:1, 3-16:0) transport, ER membrane-lipid particle
   triglyceride (1-18:1, 2-16:1, 3-16:0) [endoplasmic reticulum membrane] <-> triglyceride (1-18:1, 2-16:1, 3-16:0) [lipid particle]

18. TAG (1-18:1, 2-16:1, 3-16:1) transport, ER membrane-lipid particle
   triglyceride (1-18:1, 2-16:1, 3-16:1) [endoplasmic reticulum membrane] <-> triglyceride (1-18:1, 2-16:1, 3-16:1) [lipid particle]

19. TAG (1-18:1, 2-16:1, 3-18:0) transport, ER membrane-lipid particle
   triglyceride (1-18:1, 2-16:1, 3-18:0) [endoplasmic reticulum membrane] <-> triglyceride (1-18:1, 2-16:1, 3-18:0) [lipid particle]

20. TAG (1-18:1, 2-16:1, 3-18:1) transport, ER membrane-lipid particle
   triglyceride (1-18:1, 2-16:1, 3-18:1) [endoplasmic reticulum membrane] <-> triglyceride (1-18:1, 2-16:1, 3-18:1) [lipid particle]

21. TAG (1-16:0, 2-18:1, 3-16:0) transport, ER membrane-lipid particle
   triglyceride (1-16:0, 2-18:1, 3-16:0) [endoplasmic reticulum membrane] <-> triglyceride (1-16:0, 2-18:1, 3-16:0) [lipid particle]

22. TAG (1-16:0, 2-18:1, 3-16:1) transport, ER membrane-lipid particle
   triglyceride (1-16:0, 2-18:1, 3-16:1) [endoplasmic reticulum membrane] <-> triglyceride (1-16:0, 2-18:1, 3-16:1) [lipid particle]

23. TAG (1-16:0, 2-18:1, 3-18:0) transport, ER membrane-lipid particle
   triglyceride (1-16:0, 2-18:1, 3-18:0) [endoplasmic reticulum membrane] <-> triglyceride (1-16:0, 2-18:1, 3-18:0) [lipid particle]

24. TAG (1-16:0, 2-18:1, 3-18:1) transport, ER membrane-lipid particle
   triglyceride (1-16:0, 2-18:1, 3-18:1) [endoplasmic reticulum membrane] <-> triglyceride (1-16:0, 2-18:1, 3-18:1) [lipid particle]

25. TAG (1-16:1, 2-18:1, 3-16:0) transport, ER membrane-lipid particle
   triglyceride (1-16:1, 2-18:1, 3-16:0) [endoplasmic reticulum membrane] <-> triglyceride (1-16:1, 2-18:1, 3-16:0) [lipid particle]

26. TAG (1-16:1, 2-18:1, 3-16:1) transport, ER membrane-lipid particle
   triglyceride (1-16:1, 2-18:1, 3-16:1) [endoplasmic reticulum membrane] <-> triglyceride (1-16:1, 2-18:1, 3-16:1) [lipid particle]

27. TAG (1-16:1, 2-18:1, 3-18:0) transport, ER membrane-lipid particle
   triglyceride (1-16:1, 2-18:1, 3-18:0) [endoplasmic reticulum membrane] <-> triglyceride (1-16:1, 2-18:1, 3-18:0) [lipid particle]

28. TAG (1-16:1, 2-18:1, 3-18:1) transport, ER membrane-lipid particle
   triglyceride (1-16:1, 2-18:1, 3-18:1) [endoplasmic reticulum membrane] <-> triglyceride (1-16:1, 2-18:1, 3-18:1) [lipid particle]

29. TAG (1-18:0, 2-18:1, 3-16:0) transport, ER membrane-lipid particle
   triglyceride (1-18:0, 2-18:1, 3-16:0) [endoplasmic reticulum membrane] <-> triglyceride (1-18:0, 2-18:1, 3-16:0) [lipid particle]

30. TAG (1-18:0, 2-18:1, 3-16:1) transport, ER membrane-lipid particle
   triglyceride (1-18:0, 2-18:1, 3-16:1) [endoplasmic reticulum membrane] <-> triglyceride (1-18:0, 2-18:1, 3-16:1) [lipid particle]

31. TAG (1-18:0, 2-18:1, 3-18:0) transport, ER membrane-lipid particle
   triglyceride (1-18:0, 2-18:1, 3-18:0) [endoplasmic reticulum membrane] <-> triglyceride (1-18:0, 2-18:1, 3-18:0) [lipid particle]

32. TAG (1-18:0, 2-18:1, 3-18:1) transport, ER membrane-lipid particle
   triglyceride (1-18:0, 2-18:1, 3-18:1) [endoplasmic reticulum membrane] <-> triglyceride (1-18:0, 2-18:1, 3-18:1) [lipid particle]

33. TAG (1-18:1, 2-18:1, 3-16:0) transport, ER membrane-lipid particle
   triglyceride (1-18:1, 2-18:1, 3-16:0) [endoplasmic reticulum membrane] <-> triglyceride (1-18:1, 2-18:1, 3-16:0) [lipid particle]

34. TAG (1-18:1, 2-18:1, 3-16:1) transport, ER membrane-lipid particle
   triglyceride (1-18:1, 2-18:1, 3-16:1) [endoplasmic reticulum membrane] <-> triglyceride (1-18:1, 2-18:1, 3-16:1) [lipid particle]

35. TAG (1-18:1, 2-18:1, 3-18:0) transport, ER membrane-lipid particle
   triglyceride (1-18:1, 2-18:1, 3-18:0) [endoplasmic reticulum membrane] <-> triglyceride (1-18:1, 2-18:1, 3-18:0) [lipid particle]

36. TAG (1-18:1, 2-18:1, 3-18:1) transport, ER membrane-lipid particle
   triglyceride (1-18:1, 2-18:1, 3-18:1) [endoplasmic reticulum membrane] <-> triglyceride (1-18:1, 2-18:1, 3-18:1) [lipid particle]

37. episterol transport, ER membrane-lipid particle
   episterol [endoplasmic reticulum membrane] <-> episterol [lipid particle]

38. fecosterol transport, ER membrane-lipid particle
   fecosterol [endoplasmic reticulum membrane] <-> fecosterol [lipid particle]

39. lanosterol transport, ER membrane-lipid particle
   lanosterol [endoplasmic reticulum membrane] <-> lanosterol [lipid particle]

40. zymosterol transport, ER membrane-lipid particle
   zymosterol [endoplasmic reticulum membrane] <-> zymosterol [lipid particle]

41. ergosteryl palmitoleate transport, ER membrane-lipid particle
   ergosteryl palmitoleate [endoplasmic reticulum membrane] <-> ergosteryl palmitoleate [lipid particle]

42. ergosteryl oleate transport, ER membrane-lipid particle
   ergosteryl oleate [endoplasmic reticulum membrane] <-> ergosteryl oleate [lipid particle]

43. episteryl palmitoleate transport, ER membrane-lipid particle
   episteryl palmitoleate [endoplasmic reticulum membrane] <-> episteryl palmitoleate [lipid particle]

44. episteryl oleate transport, ER membrane-lipid particle
   episteryl oleate [endoplasmic reticulum membrane] <-> episteryl oleate [lipid particle]

45. fecosteryl palmitoleate transport, ER membrane-lipid particle
   fecosteryl palmitoleate [endoplasmic reticulum membrane] <-> fecosteryl palmitoleate [lipid particle]

46. fecosteryl oleate transport, ER membrane-lipid particle
   fecosteryl oleate [endoplasmic reticulum membrane] <-> fecosteryl oleate [lipid particle]

47. lanosteryl palmitoleate transport, ER membrane-lipid particle
   lanosteryl palmitoleate [endoplasmic reticulum membrane] <-> lanosteryl palmitoleate [lipid particle]

48. lanosteryl oleate transport, ER membrane-lipid particle
   lanosteryl oleate [endoplasmic reticulum membrane] <-> lanosteryl oleate [lipid particle]

49. zymosteryl palmitoleate transport, ER membrane-lipid particle
   zymosteryl palmitoleate [endoplasmic reticulum membrane] <-> zymosteryl palmitoleate [lipid particle]

50. zymosteryl oleate transport, ER membrane-lipid particle
   zymosteryl oleate [endoplasmic reticulum membrane] <-> zymosteryl oleate [lipid particle]

51. phosphatidylcholine (1-16:0, 2-16:1) transport, ER membrane-lipid particle
   phosphatidylcholine (1-16:0, 2-16:1) [endoplasmic reticulum membrane] <-> phosphatidylcholine (1-16:0, 2-16:1) [lipid particle]

52. phosphatidylcholine (1-16:1, 2-16:1) transport, ER membrane-lipid particle
   phosphatidylcholine (1-16:1, 2-16:1) [endoplasmic reticulum membrane] <-> phosphatidylcholine (1-16:1, 2-16:1) [lipid particle]

53. phosphatidylcholine (1-18:0, 2-16:1) transport, ER membrane-lipid particle
   phosphatidylcholine (1-18:0, 2-16:1) [endoplasmic reticulum membrane] <-> phosphatidylcholine (1-18:0, 2-16:1) [lipid particle]

54. phosphatidylcholine (1-18:1, 2-16:1) transport, ER membrane-lipid particle
   phosphatidylcholine (1-18:1, 2-16:1) [endoplasmic reticulum membrane] <-> phosphatidylcholine (1-18:1, 2-16:1) [lipid particle]

55. phosphatidylcholine (1-16:0, 2-18:1) transport, ER membrane-lipid particle
   phosphatidylcholine (1-16:0, 2-18:1) [endoplasmic reticulum membrane] <-> phosphatidylcholine (1-16:0, 2-18:1) [lipid particle]

56. phosphatidylcholine (1-16:1, 2-18:1) transport, ER membrane-lipid particle
   phosphatidylcholine (1-16:1, 2-18:1) [endoplasmic reticulum membrane] <-> phosphatidylcholine (1-16:1, 2-18:1) [lipid particle]

57. phosphatidylcholine (1-18:0, 2-18:1) transport, ER membrane-lipid particle
   phosphatidylcholine (1-18:0, 2-18:1) [endoplasmic reticulum membrane] <-> phosphatidylcholine (1-18:0, 2-18:1) [lipid particle]

58. phosphatidylcholine (1-18:1, 2-18:1) transport, ER membrane-lipid particle
   phosphatidylcholine (1-18:1, 2-18:1) [endoplasmic reticulum membrane] <-> phosphatidylcholine (1-18:1, 2-18:1) [lipid particle]

59. phosphatidylethanolamine (1-16:0, 2-16:1) transport, ER membrane-lipid particle
   phosphatidylethanolamine (1-16:0, 2-16:1) [endoplasmic reticulum membrane] <-> phosphatidylethanolamine (1-16:0, 2-16:1) [lipid particle]

60. phosphatidylethanolamine (1-16:1, 2-16:1) transport, ER membrane-lipid particle
   phosphatidylethanolamine (1-16:1, 2-16:1) [endoplasmic reticulum membrane] <-> phosphatidylethanolamine (1-16:1, 2-16:1) [lipid particle]

61. phosphatidylethanolamine (1-18:0, 2-16:1) transport, ER membrane-lipid particle
   phosphatidylethanolamine (1-18:0, 2-16:1) [endoplasmic reticulum membrane] <-> phosphatidylethanolamine (1-18:0, 2-16:1) [lipid particle]

62. phosphatidylethanolamine (1-18:1, 2-16:1) transport, ER membrane-lipid particle
   phosphatidylethanolamine (1-18:1, 2-16:1) [endoplasmic reticulum membrane] <-> phosphatidylethanolamine (1-18:1, 2-16:1) [lipid particle]

63. phosphatidylethanolamine (1-16:0, 2-18:1) transport, ER membrane-lipid particle
   phosphatidylethanolamine (1-16:0, 2-18:1) [endoplasmic reticulum membrane] <-> phosphatidylethanolamine (1-16:0, 2-18:1) [lipid particle]

64. phosphatidylethanolamine (1-16:1, 2-18:1) transport, ER membrane-lipid particle
   phosphatidylethanolamine (1-16:1, 2-18:1) [endoplasmic reticulum membrane] <-> phosphatidylethanolamine (1-16:1, 2-18:1) [lipid particle]

65. phosphatidylethanolamine (1-18:0, 2-18:1) transport, ER membrane-lipid particle
   phosphatidylethanolamine (1-18:0, 2-18:1) [endoplasmic reticulum membrane] <-> phosphatidylethanolamine (1-18:0, 2-18:1) [lipid particle]

66. phosphatidylethanolamine (1-18:1, 2-18:1) transport, ER membrane-lipid particle
   phosphatidylethanolamine (1-18:1, 2-18:1) [endoplasmic reticulum membrane] <-> phosphatidylethanolamine (1-18:1, 2-18:1) [lipid particle]

67. 1-acylglycerophosphocholine (16:0) transport, ER membrane-lipid particle
   1-acylglycerophosphocholine (16:0) [endoplasmic reticulum membrane] <-> 1-acylglycerophosphocholine (16:0) [lipid particle]

68. 1-acylglycerophosphocholine (16:1) transport, ER membrane-lipid particle
   1-acylglycerophosphocholine (16:1) [endoplasmic reticulum membrane] <-> 1-acylglycerophosphocholine (16:1) [lipid particle]

69. 1-acylglycerophosphocholine (18:0) transport, ER membrane-lipid particle
   1-acylglycerophosphocholine (18:0) [endoplasmic reticulum membrane] <-> 1-acylglycerophosphocholine (18:0) [lipid particle]

70. 1-acylglycerophosphocholine (18:1) transport, ER membrane-lipid particle
   1-acylglycerophosphocholine (18:1) [endoplasmic reticulum membrane] <-> 1-acylglycerophosphocholine (18:1) [lipid particle]

71. 1-acylglycerophosphoethanolamine (16:0) transport, ER membrane-lipid particle
   1-acylglycerophosphoethanolamine (16:0) [endoplasmic reticulum membrane] <-> 1-acylglycerophosphoethanolamine (16:0) [lipid particle]

72. 1-acylglycerophosphoethanolamine (16:1) transport, ER membrane-lipid particle
   1-acylglycerophosphoethanolamine (16:1) [endoplasmic reticulum membrane] <-> 1-acylglycerophosphoethanolamine (16:1) [lipid particle]

73. 1-acylglycerophosphoethanolamine (18:0) transport, ER membrane-lipid particle
   1-acylglycerophosphoethanolamine (18:0) [endoplasmic reticulum membrane] <-> 1-acylglycerophosphoethanolamine (18:0) [lipid particle]

74. 1-acylglycerophosphoethanolamine (18:1) transport, ER membrane-lipid particle
   1-acylglycerophosphoethanolamine (18:1) [endoplasmic reticulum membrane] <-> 1-acylglycerophosphoethanolamine (18:1) [lipid particle]

75. phosphatidate (1-16:0, 2-18:1) transport, lipid particle-ER membrane
   phosphatidate (1-16:0, 2-18:1) [lipid particle] <-> phosphatidate (1-16:0, 2-18:1) [endoplasmic reticulum membrane]

76. phosphatidate (1-16:1, 2-18:1) transport, lipid particle-ER membrane
   phosphatidate (1-16:1, 2-18:1) [lipid particle] <-> phosphatidate (1-16:1, 2-18:1) [endoplasmic reticulum membrane]

77. phosphatidate (1-18:0, 2-18:1) transport, lipid particle-ER membrane
   phosphatidate (1-18:0, 2-18:1) [lipid particle] <-> phosphatidate (1-18:0, 2-18:1) [endoplasmic reticulum membrane]

78. phosphatidate (1-18:1, 2-18:1) transport, lipid particle-ER membrane
   phosphatidate (1-18:1, 2-18:1) [lipid particle] <-> phosphatidate (1-18:1, 2-18:1) [endoplasmic reticulum membrane]